One subsystem of 1207470.4 (emmamglass/PATHGENN), a genome-scale metabolic model of Streptococcus pyogenes M1 476: 3 reactions and 7 genes.
The model file names no subsystems; reactions are grouped by the subsystem or pathway that their identifiers have in BiGG, VMH, KEGG or MetaCyc, so a group may be only a fragment of its pathway.
Gene identifiers with a prefix, such as spy:SPy_0140, appear to be sequence matches in KEGG and can belong to other species.

- 2 Acetyl-CoA ⇌ Acetoacetyl-CoA + CoA in the cytosol. Acetyl-Coa C-Acyltransferase, Putative / 3-Ketoacyl-Coa Thiolase, Putative (EC 2.3.1.9), encoded by spy:SPy_0140 or spy:SPy_1637 or spy:SPy_0524.
- 1-Alcohol + NAD ⇌ RCHO + NADH + H+ in the cytosol. primary_alcohol:NAD+ oxidoreductase (EC 1.1.1.1, 1.1.1.71), encoded by spy:SPy_0044 or std:SPPN_10495 or spz:M5005_Spy0039.
- Crotonyl-CoA + H2O ⇌ (S)-3-Hydroxybutyryl-CoA in the cytosol. Probable Enoyl-Coa Hydratase/Isomerase (EC 4.2.1.-, 4.2.1.17, 4.2.1.55), encoded by dex:HWD60_13890.

Subsystem: Fatty Acid Degradation